Metabolic pathways - Pseudomyrmex gracilis (graceful twig ant) (part 3 of 9)
KEGG pathway pgc01100
Organism: Pseudomyrmex gracilis (graceful twig ant) (Eukaryotes > Animals > Insects > Hymenoptera)
The steps and any description are KEGG's general ones. This genome's genes are matched to them by orthology.

[Tetrahydrobiopterin biosynthesis, GTP => BH4 (module M00842, complete in this genome)]
6) 6-Pyruvoyltetrahydropterin <=> Tetrahydrobiopterin. Tetrahydrobiopterin + 2 NADP+ <=> 6-Pyruvoyltetrahydropterin + 2 NADPH + 2 H+ (R08208, EC 1.1.1.153). Catalysed by sepiapterin reductase: Sptr (109853970).

[Pyrimidine deoxyribonucleotide biosynthesis, UDP => dTTP (module M00938, complete in this genome)]
1) UDP <=> dUDP. Reaction R02018 (RnrL, 109856119, 109857092, 109854244, 109854278), as in step 7 of module M00053.
2) dUDP <=> dUTP. Reaction R02331 (awd, nmdyn-D7, 109858780, 109863208), as in step 8 of module M00053.
3) dUTP <=> dUMP. dUTP + H2O <=> dUMP + Diphosphate (R02100, EC 3.6.1.23). Catalysed by dUTP diphosphatase: 109860464.
4) dUMP <=> dTMP. dUMP + 5,10-Methylenetetrahydrofolate <=> Dihydrofolate + dTMP (R02101, EC 2.1.1.45). Catalysed by thymidylate synthase: Ts (109856879).
5) dTMP <=> dTDP. ATP + dTMP <=> ADP + dTDP (R02094, EC 2.7.4.9). Catalysed by dTMP kinase: 109856286.
6) dTDP <=> dTTP. ATP + dTDP <=> ADP + dTTP (R02093, EC 2.7.4.6). Catalysed by nucleoside-diphosphate kinase: awd, nmdyn-D7, 109858780; adenylate/nucleoside-diphosphate kinase: 109863208.

[Guanine ribonucleotide biosynthesis, IMP => GDP,GTP (module M00050, complete in this genome)]
1) IMP <=> Xanthosine 5'-phosphate. IMP + NAD+ + H2O <=> Xanthosine 5'-phosphate + NADH + H+ (R01130, EC 1.1.1.205). Catalysed by IMP dehydrogenase: ras (109860722).
2) Xanthosine 5'-phosphate <=> GMP. ATP + Xanthosine 5'-phosphate + Ammonia <=> AMP + Diphosphate + GMP (R01230, EC 6.3.5.2). Catalysed by GMP synthase (glutamine-hydrolysing): bur (109860122). Alternatively: ATP + Xanthosine 5'-phosphate + L-Glutamine + H2O <=> AMP + Diphosphate + GMP + L-Glutamate (R01231, EC 6.3.5.2). Catalysed by GMP synthase (glutamine-hydrolysing): bur.
3) GMP <=> GDP. ATP + GMP <=> ADP + GDP (R00332, EC 2.7.4.8). Catalysed by guanylate kinase: 109857840.
4) GDP <=> GTP. ATP + GDP <=> ADP + GTP (R00330, EC 2.7.4.6). Catalysed by nucleoside-diphosphate kinase: awd, nmdyn-D7, 109858780; adenylate/nucleoside-diphosphate kinase: 109863208.

[Pyrimidine ribonucleotide biosynthesis, UMP => UDP/UTP,CDP/CTP (module M00052, complete in this genome)]
1) UMP <=> UDP. ATP + UMP <=> ADP + UDP (R00158, EC 2.7.4.14). Catalysed by UMP-CMP kinase: Dak1 (109864250).
2) UDP <=> UTP. ATP + UDP <=> ADP + UTP (R00156, EC 2.7.4.6). Catalysed by nucleoside-diphosphate kinase: awd, nmdyn-D7, 109858780; adenylate/nucleoside-diphosphate kinase: 109863208.
3) UTP <=> CTP. ATP + UTP + Ammonia <=> ADP + Orthophosphate + CTP (R00571, EC 6.3.4.2). Catalysed by CTP synthase: Ctps (109855241). Alternatively: ATP + UTP + L-Glutamine + H2O <=> ADP + Orthophosphate + CTP + L-Glutamate (R00573, EC 6.3.4.2). Catalysed by CTP synthase: Ctps.
4) CTP <=> CDP. ATP + CDP <=> ADP + CTP (R00570, EC 2.7.4.6). Catalysed by nucleoside-diphosphate kinase: awd, nmdyn-D7, 109858780; adenylate/nucleoside-diphosphate kinase: 109863208.

[C1-unit interconversion, eukaryotes (module M00141, complete in this genome)]
1) Tetrahydrofolate <=> 5,10-Methylenetetrahydrofolate. 5,10-Methylenetetrahydrofolate + Glycine + H2O <=> Tetrahydrofolate + L-Serine (R00945, EC 2.1.2.1). Catalysed by glycine hydroxymethyltransferase: 109853090, 109853115.
2) 5,10-Methylenetetrahydrofolate <=> 5,10-Methenyltetrahydrofolate. 5,10-Methylenetetrahydrofolate + NADP+ <=> 5,10-Methenyltetrahydrofolate + NADPH (R01220, EC 1.5.1.5). Catalysed by methylenetetrahydrofolate dehydrogenase (NADP+) / methenyltetrahydrofolate cyclohydrolase / formyltetrahydrofolate synthetase: pug (109852088). Alternatively: 5,10-Methylenetetrahydrofolate + NAD+ <=> 5,10-Methenyltetrahydrofolate + NADH (R01218, EC 1.5.1.15). Catalysed by methylenetetrahydrofolate dehydrogenase(NAD+) / 5,10-methenyltetrahydrofolate cyclohydrolase: Nmdmc (109854289).
3) 5,10-Methenyltetrahydrofolate <=> 10-Formyltetrahydrofolate. 5,10-Methenyltetrahydrofolate + H2O <=> 10-Formyltetrahydrofolate + H+ (R01655, EC 3.5.4.9). Catalysed by methylenetetrahydrofolate dehydrogenase (NADP+) / methenyltetrahydrofolate cyclohydrolase / formyltetrahydrofolate synthetase: pug; methylenetetrahydrofolate dehydrogenase(NAD+) / 5,10-methenyltetrahydrofolate cyclohydrolase: Nmdmc.
4) 10-Formyltetrahydrofolate <=> Tetrahydrofolate. Tetrahydrofolate + Formate + ATP <=> ADP + Orthophosphate + 10-Formyltetrahydrofolate (R00943, EC 6.3.4.3). Catalysed by methylenetetrahydrofolate dehydrogenase (NADP+) / methenyltetrahydrofolate cyclohydrolase / formyltetrahydrofolate synthetase: pug.

[Tyrosine degradation, tyrosine => homogentisate (module M00044, complete in this genome)]
1) L-Tyrosine <=> 3-(4-Hydroxyphenyl)pyruvate. L-Tyrosine + 2-Oxoglutarate <=> 3-(4-Hydroxyphenyl)pyruvate + L-Glutamate (R00734, EC 2.6.1.1, 2.6.1.5). Catalysed by tyrosine aminotransferase: Tat (109851780); aspartate aminotransferase, cytoplasmic: Got1 (109855172); aspartate aminotransferase, mitochondrial: Got2 (109855208).
2) 3-(4-Hydroxyphenyl)pyruvate <=> Homogentisate. 3-(4-Hydroxyphenyl)pyruvate + Oxygen <=> Homogentisate + CO2 (R02521, EC 1.13.11.27). Catalysed by 4-hydroxyphenylpyruvate dioxygenase: Hpd (109857600).
3) Homogentisate <=> 4-Maleylacetoacetate. Homogentisate + Oxygen <=> 4-Maleylacetoacetate (R02519, EC 1.13.11.5). Catalysed by homogentisate 1,2-dioxygenase: hgo (109857138).
4) 4-Maleylacetoacetate <=> 4-Fumarylacetoacetate (R03181, EC 5.2.1.2). Catalysed by maleylacetoacetate isomerase: 109859603.
5) 4-Fumarylacetoacetate <=> Acetoacetate + Fumarate. Acetoacetate + Fumarate <=> 4-Fumarylacetoacetate + H2O (R01364, EC 3.7.1.2). Catalysed by fumarylacetoacetase: Faa (109852446).

[Coenzyme A biosynthesis, pantothenate => CoA (module M00120, complete in this genome)]
1) Pantothenate <=> D-4'-Phosphopantothenate. ATP + Pantothenate <=> ADP + D-4'-Phosphopantothenate (R03018, EC 2.7.1.33). Catalysed by type II pantothenate kinase: fbl (109852323).
2) D-4'-Phosphopantothenate <=> (R)-4'-Phosphopantothenoyl-L-cysteine. ATP + D-4'-Phosphopantothenate + L-Cysteine <=> AMP + Diphosphate + (R)-4'-Phosphopantothenoyl-L-cysteine (R04230, EC 6.3.2.51). Catalysed by phosphopantothenate---cysteine ligase (ATP): Ppcs (109858729).
3) (R)-4'-Phosphopantothenoyl-L-cysteine <=> Pantetheine 4'-phosphate. (R)-4'-Phosphopantothenoyl-L-cysteine <=> Pantetheine 4'-phosphate + CO2 (R03269, EC 4.1.1.36). Catalysed by phosphopantothenoylcysteine decarboxylase: Ppcdc (109861125).
4) Pantetheine 4'-phosphate <=> Dephospho-CoA. ATP + Pantetheine 4'-phosphate <=> Diphosphate + Dephospho-CoA (R03035, EC 2.7.7.3). Catalysed by phosphopantetheine adenylyltransferase / dephospho-CoA kinase: Ppat-Dpck (109853663).
5) Dephospho-CoA <=> CoA. ATP + Dephospho-CoA <=> ADP + CoA (R00130, EC 2.7.1.24). Catalysed by phosphopantetheine adenylyltransferase / dephospho-CoA kinase: Ppat-Dpck.

[Sphingosine biosynthesis (module M00099, complete in this genome)]
1) Palmitoyl-CoA <=> 3-Dehydrosphinganine. Palmitoyl-CoA + L-Serine <=> 3-Dehydrosphinganine + CoA + CO2 (R01281, EC 2.3.1.50). Catalysed by serine palmitoyltransferase: lace (109858139), Spt-I (109863587).
2) 3-Dehydrosphinganine <=> Sphinganine. Sphinganine + NADP+ <=> 3-Dehydrosphinganine + NADPH + H+ (R02978, EC 1.1.1.102). Catalysed by 3-dehydrosphinganine reductase: Kdsr (109858198).
3) Sphinganine <=> Dihydroceramide. Acyl-CoA + Sphinganine <=> CoA + Dihydroceramide (R06517, EC 2.3.1.291). Catalysed by sphingoid base N-palmitoyltransferase: schlank (109859190).
4) Dihydroceramide <=> N-Acylsphingosine. Dihydroceramide + 2 Ferrocytochrome b5 + Oxygen + 2 H+ <=> N-Acylsphingosine + 2 Ferricytochrome b5 + 2 H2O (R06519, EC 1.14.19.17). Catalysed by sphingolipid 4-desaturase/C4-monooxygenase: ifc (109860326).
5) N-Acylsphingosine <=> Sphingosine. N-Acylsphingosine + H2O <=> Fatty acid + Sphingosine (R01494, EC 3.5.1.23). Catalysed by alkaline ceramidase: bwa (109858913); neutral ceramidase: CDase (109864261).

[N-glycan precursor trimming (module M00073, complete in this genome)]
1) (Glc)3 (GlcNAc)2 (Man)9 (Asn)1 <=> (Glc)2 (GlcNAc)2 (Man)9 (Asn)1. H2O + G00009 <=> beta-D-Glucose + G00171 (R05979, EC 3.2.1.106). Catalysed by mannosyl-oligosaccharide glucosidase: GCS1 (109853555).
2) (Glc)2 (GlcNAc)2 (Man)9 (Asn)1 <=> (Glc)1 (GlcNAc)2 (Man)9 (Asn)1. H2O + G00171 <=> D-Glucose + G00010 (R05980, EC 3.2.1.207). Catalysed by mannosyl-oligosaccharide alpha-1,3-glucosidase: GCS2alpha (109860027).
3) (Glc)1 (GlcNAc)2 (Man)9 (Asn)1 <=> (GlcNAc)2 (Man)9 (Asn)1. H2O + G00010 <=> D-Glucose + G00011 (R05981, EC 3.2.1.207). Catalysed by mannosyl-oligosaccharide alpha-1,3-glucosidase: GCS2alpha.
4) (GlcNAc)2 (Man)9 (Asn)1 <=> (GlcNAc)2 (Man)8 (Asn)1. H2O + G00011 <=> D-Mannose + G10694 (R06722, EC 3.2.1.209). Catalysed by endoplasmic reticulum Man9GlcNAc2 1,2-alpha-mannosidase: alpha-Man-Ib (109855950).
5) (GlcNAc)2 (Man)8 (Asn)1 <=> (GlcNAc)2 (Man)5 (Asn)1. G10694 + 3 H2O <=> G00012 + 3 D-Mannose (R12479, EC 3.2.1.113). Catalysed by mannosyl-oligosaccharide alpha-1,2-mannosidase: alpha-Man-Ia (109860716).

[Molybdenum cofactor biosynthesis, GTP => molybdenum cofactor (module M00880, complete in this genome)]
1) GTP <=> (8S)-3',8-Cyclo-7,8-dihydroguanosine 5'-triphosphate. GTP + S-Adenosyl-L-methionine + Reduced acceptor <=> (8S)-3',8-Cyclo-7,8-dihydroguanosine 5'-triphosphate + 5'-Deoxyadenosine + L-Methionine + Acceptor (R09394, EC 4.1.99.22). Catalysed by GTP 3',8-cyclase / cyclic pyranopterin monophosphate synthase: Mocs1 (109857985).
2) (8S)-3',8-Cyclo-7,8-dihydroguanosine 5'-triphosphate <=> Precursor Z. (8S)-3',8-Cyclo-7,8-dihydroguanosine 5'-triphosphate + H2O <=> Precursor Z + Diphosphate (R11372, EC 4.6.1.17). Catalysed by GTP 3',8-cyclase / cyclic pyranopterin monophosphate synthase: Mocs1.
3) Precursor Z <=> Molybdopterin. Precursor Z + 2 Thiocarboxy-[sulfur-carrier protein] <=> Molybdopterin + 2 Sulfur-carrier protein (R09395, EC 2.8.1.12). Catalysed by molybdopterin synthase catalytic subunit: Mocs2B (109855498).
4) Molybdopterin <=> Adenylated molybdopterin. ATP + Molybdopterin <=> Diphosphate + Adenylated molybdopterin (R09726, EC 2.7.7.75). Catalysed by gephyrin: cin (109853407).
5) Adenylated molybdopterin <=> Molybdoenzyme molybdenum cofactor. Adenylated molybdopterin + Molybdate <=> Molybdoenzyme molybdenum cofactor + AMP + H2O (R09735, EC 2.10.1.1). Catalysed by gephyrin: cin.

[Guanine ribonucleotide degradation, GMP => Urate (module M00959, complete in this genome)]
1) GMP <=> Guanosine. GMP + H2O <=> Guanosine + Orthophosphate (R01227, EC 3.1.3.5). Catalysed by 5'-nucleotidase: Nt5b; 5'-nucleotidase: 109854916, 109862413.
2) Guanosine <=> Guanine. Guanosine + Orthophosphate <=> Guanine + alpha-D-Ribose 1-phosphate (R02147, EC 2.4.2.1). Catalysed by purine-nucleoside phosphorylase: 109858038.
3) Guanine <=> Xanthine. Guanine + H2O <=> Xanthine + Ammonia (R01676, EC 3.5.4.3). Catalysed by guanine deaminase: DhpD (109854703).
4) Xanthine <=> Urate. Reaction R02103 (ry, 109856224), as in step 7 of module M00958. Alternatively: Reaction R02107 (ry, 109856224), as in step 7 of module M00958.

[Methionine degradation (module M00035, complete in this genome)]
1) L-Methionine <=> S-Adenosyl-L-methionine. Orthophosphate + Diphosphate + S-Adenosyl-L-methionine <=> ATP + L-Methionine + H2O (R00177, EC 2.5.1.6). Catalysed by S-adenosylmethionine synthetase: Sam-S (109851975).
2) S-Adenosyl-L-methionine <=> S-Adenosyl-L-homocysteine. S-Adenosyl-L-methionine + DNA cytosine <=> S-Adenosyl-L-homocysteine + 5-Methylcytosine in DNA (R04858, EC 2.1.1.37). Catalysed by DNA (cytosine-5)-methyltransferase 1: Dnmt1a (109852889).
3) S-Adenosyl-L-homocysteine <=> L-Homocysteine. S-Adenosyl-L-homocysteine + H2O <=> Adenosine + L-Homocysteine (R00192, EC 3.13.2.1). Catalysed by adenosylhomocysteinase: Ahcy (109854783), 109856900.
4) L-Serine + L-Homocysteine <=> L-Cystathionine. L-Serine + L-Homocysteine <=> L-Cystathionine + H2O (R01290, EC 4.2.1.22). Catalysed by cystathionine beta-synthase: Cbs (109853767).

[Adenine ribonucleotide biosynthesis, IMP => ADP,ATP (module M00049, complete in this genome)]
1) IMP <=> N6-(1,2-Dicarboxyethyl)-AMP. GTP + IMP + L-Aspartate <=> GDP + Orthophosphate + N6-(1,2-Dicarboxyethyl)-AMP (R01135, EC 6.3.4.4). Catalysed by adenylosuccinate synthase: Adss (109853474).
2) N6-(1,2-Dicarboxyethyl)-AMP <=> AMP. N6-(1,2-Dicarboxyethyl)-AMP <=> Fumarate + AMP (R01083, EC 4.3.2.2). Catalysed by adenylosuccinate lyase: Adsl.
3) AMP => ADP. ATP + AMP <=> 2 ADP (R00127, EC 2.7.4.3). Catalysed by adenylate kinase: 109855011, Ak1 (109855780); adenylate kinase: Ak6 (109860010); adenylate/nucleoside-diphosphate kinase: 109863208. Alternatively: Nucleoside triphosphate + AMP <=> NDP + ADP (R00333, EC 2.7.4.10). Catalysed by nucleoside-triphosphate--adenylate kinase: Ak3 (109856446).
4) ADP <=> ATP. ATP + NDP <=> ADP + Nucleoside triphosphate (R00331, EC 2.7.4.6). Catalysed by nucleoside-diphosphate kinase: awd, nmdyn-D7, 109858780; adenylate/nucleoside-diphosphate kinase: 109863208.

[Inositol phosphate metabolism, PI=> PIP2 => Ins(1,4,5)P3 => Ins(1,3,4,5)P4 (module M00130, complete in this genome)]
1) 1-Phosphatidyl-D-myo-inositol <=> 1-Phosphatidyl-1D-myo-inositol 4-phosphate. ATP + 1-Phosphatidyl-D-myo-inositol <=> ADP + 1-Phosphatidyl-1D-myo-inositol 4-phosphate (R03361, EC 2.7.1.67). Catalysed by phosphatidylinositol 4-kinase A: Pi4KIIIalpha (109857636); phosphatidylinositol 4-kinase type 2: Pi4KIIalpha (109854655); phosphatidylinositol 4-kinase B: fwd (109860935).
2) 1-Phosphatidyl-1D-myo-inositol 4-phosphate <=> 1-Phosphatidyl-D-myo-inositol 4,5-bisphosphate. ATP + 1-Phosphatidyl-1D-myo-inositol 4-phosphate <=> ADP + 1-Phosphatidyl-D-myo-inositol 4,5-bisphosphate (R03469, EC 2.7.1.68). Catalysed by 1-phosphatidylinositol-4-phosphate 5-kinase: PIP5K59B (109856092).
3) 1-Phosphatidyl-D-myo-inositol 4,5-bisphosphate <=> D-myo-Inositol 1,4,5-trisphosphate. 1-Phosphatidyl-D-myo-inositol 4,5-bisphosphate + H2O <=> D-myo-Inositol 1,4,5-trisphosphate + 1,2-Diacyl-sn-glycerol (R03435, EC 3.1.4.11). Catalysed by phosphatidylinositol phospholipase C, gamma-1: sl (109852947); phosphatidylinositol phospholipase C, beta: 109854202, 109854718, Plc21C (109858398); phosphatidylinositol phospholipase C, epsilon: 109853979.
4) D-myo-Inositol 1,4,5-trisphosphate <=> 1D-myo-Inositol 1,3,4,5-tetrakisphosphate. ATP + D-myo-Inositol 1,4,5-trisphosphate <=> ADP + 1D-myo-Inositol 1,3,4,5-tetrakisphosphate (R03433, EC 2.7.1.127). Catalysed by 1D-myo-inositol-triphosphate 3-kinase: IP3K1 (109857613).

[Glycosaminoglycan biosynthesis, linkage tetrasaccharide (module M00057, complete in this genome)]
1) [Protein]-L-serine <=> (Xyl)1 (Ser)1. UDP-D-xylose + [Protein]-L-serine <=> UDP + G00154 (R05925, EC 2.4.2.26). Catalysed by protein xylosyltransferase: oxt (109857930).
2) (Xyl)1 (Ser)1 <=> (Gal)1 (Xyl)1 (Ser)1. UDP-D-galactose + G00154 <=> UDP + G00155 (R05926, EC 2.4.1.133). Catalysed by xylosylprotein 4-beta-galactosyltransferase: beta4GalT7 (109861759).
3) (Gal)1 (Xyl)1 (Ser)1 <=> (Gal)2 (Xyl)1 (Ser)1. UDP-D-galactose + G00155 <=> UDP + G00156 (R05927, EC 2.4.1.134). Catalysed by galactosylxylosylprotein 3-beta-galactosyltransferase: beta3GalTII (109857902).
4) (Gal)2 (Xyl)1 (Ser)1 <=> (Gal)2 (GlcA)1 (Xyl)1 (Ser)1. UDP-D-glucuronate + G00156 <=> UDP + G00157 (R05928, EC 2.4.1.135). Catalysed by galactosylgalactosylxylosylprotein 3-beta-glucuronosyltransferase 3: GlcAT-I (109851697).

[Glycine cleavage system (module M00621, complete in this genome)]
1) Glycine + Lipoylprotein <=> [Protein]-S8-aminomethyldihydrolipoyllysine + CO2 (R03425, EC 1.4.4.2). Catalysed by glycine cleavage system P protein (glycine dehydrogenase): 109856149.
2) [Protein]-S8-aminomethyldihydrolipoyllysine + Tetrahydrofolate <=> Dihydrolipoylprotein + 5,10-Methylenetetrahydrofolate + Ammonia (R04125, EC 2.1.2.10). Catalysed by glycine cleavage system T protein (aminomethyltransferase): 109853563.
3) Dihydrolipoylprotein <=> Lipoylprotein. Dihydrolipoylprotein + NAD+ <=> Lipoylprotein + NADH + H+ (R03815, EC 1.8.1.4). Catalysed by dihydrolipoyl dehydrogenase: 109851652.
4) From the substrate of step 2: Glycine + Tetrahydrofolate <=> Ammonia + 5,10-Methylenetetrahydrofolate. Glycine + Tetrahydrofolate + NAD+ <=> 5,10-Methylenetetrahydrofolate + Ammonia + CO2 + NADH + H+ (R01221, EC 1.4.1.27). Catalysed by glycine cleavage system P protein (glycine dehydrogenase): 109856149; dihydrolipoyl dehydrogenase: 109851652; glycine cleavage system T protein (aminomethyltransferase): 109853563; glycine cleavage system H protein: ppl (109853177).

[Galactose degradation, Leloir pathway, galactose => alpha-D-glucose-1P (module M00632, complete in this genome)]
1) D-Galactose <=> alpha-D-Galactose (R10619, EC 5.1.3.3). Catalysed by aldose 1-epimerase: 109853976, 109854352, 109863912.
2) alpha-D-Galactose <=> alpha-D-Galactose 1-phosphate. ATP + alpha-D-Galactose <=> ADP + alpha-D-Galactose 1-phosphate (R01092, EC 2.7.1.6). Catalysed by galactokinase: 109858324.
3) alpha-D-Galactose 1-phosphate + UDP-glucose <=> UDP-alpha-D-galactose + D-Glucose 1-phosphate. UDP-glucose + alpha-D-Galactose 1-phosphate <=> D-Glucose 1-phosphate + UDP-alpha-D-galactose (R00955, EC 2.7.7.12). Catalysed by UDPglucose--hexose-1-phosphate uridylyltransferase: Galt (109863700).
4) UDP-alpha-D-galactose <=> UDP-glucose. UDP-glucose <=> UDP-alpha-D-galactose (R00291, EC 5.1.3.2). Catalysed by UDP-glucose 4-epimerase: Gale (109857825), 109859237.

[Fatty acid biosynthesis, initiation (module M00082, complete in this genome)]
1) Acetyl-CoA <=> Malonyl-CoA. ATP + Acetyl-CoA + HCO3- <=> ADP + Orthophosphate + Malonyl-CoA (R00742, EC 6.4.1.2). Catalysed by acetyl-CoA carboxylase / biotin carboxylase 1: ACC (109858976).
2) Malonyl-CoA <=> Malonyl-[acyl-carrier protein]. Malonyl-CoA + Acyl-carrier protein <=> CoA + Malonyl-[acyl-carrier protein] (R01626, EC 2.3.1.39, 2.3.1.85). Catalysed by [acyl-carrier-protein] S-malonyltransferase: beg (109854907); fatty acid synthase, animal type: 109853513, FASN1, 109856138, 109856394, 109858510, 109859046, 109859048, 109859110, 109860414, 109860910, 109861364, 109861672, 109862058, 109862386, 109862585, 109862656, 109862685, 109864161.
3) From the substrate of step 1: Acetyl-CoA <=> Acetyl-[acyl-carrier protein]. Acetyl-CoA + Acyl-carrier protein <=> CoA + Acetyl-[acyl-carrier protein] (R01624, EC 2.3.1.85). Catalysed by fatty acid synthase, animal type: 109853513, FASN1, 109856138, 109856394, 109858510, 109859046, 109859048, 109859110, 109860414, 109860910, 109861364, 109861672, 109862058, 109862386, 109862585, 109862656, 109862685, 109864161.
4) Acetyl-[acyl-carrier protein] + Malonyl-[acyl-carrier protein] <=> Acetoacetyl-[acp]. Reaction R04355 (109853513, FASN1, 109856138, 109856394, 109858510, 109859046, 109859048, 109859110, 109860414, 109860910, 109861364, 109861672, 109862058, 109862386, 109862585, 109862656, 109862685, 109864161, 109859308, 109862163, 109862387, 109862691), as in step 1 of module M00083.

[Triacylglycerol biosynthesis (module M00089, complete in this genome)]
1) sn-Glycerol 3-phosphate <=> 1-Acyl-sn-glycerol 3-phosphate. sn-Glycerol 3-phosphate + Acyl-CoA <=> 1-Acyl-sn-glycerol 3-phosphate + CoA (R00851, EC 2.3.1.15). Catalysed by glycerol-3-phosphate O-acyltransferase 1/2: mino (109853685); glycerol-3-phosphate O-acyltransferase 3/4: Gpat4 (109854549).
2) 1-Acyl-sn-glycerol 3-phosphate <=> Phosphatidate. Phosphatidate + CoA <=> 1-Acyl-sn-glycerol 3-phosphate + Acyl-CoA (R02241, EC 2.3.1.51). Catalysed by lysophosphatidate acyltransferase: Agpat1 (109856843); lysocardiolipin and lysophospholipid acyltransferase: 109863585; lysophospholipid acyltransferase 1/2: oys (109852205); lysophosphatidic acid acyltransferase / lysophosphatidylinositol acyltransferase: 109853185.
3) Phosphatidate <=> 1,2-Diacyl-sn-glycerol. Phosphatidate + H2O <=> 1,2-Diacyl-sn-glycerol + Orthophosphate (R02239, EC 3.1.3.4). Catalysed by phospholipid phosphatase: 109854833, wun (109858434); phosphatidate phosphatase LPIN: Lpin (109859505).
4) 1,2-Diacyl-sn-glycerol <=> Triacylglycerol. Triacylglycerol + CoA <=> 1,2-Diacyl-sn-glycerol + Acyl-CoA (R02251, EC 2.3.1.20). Catalysed by diacylglycerol O-acyltransferase 1: mdy (109852637).

[UDP-GlcNAc biosynthesis, eukaryotes, Fru-6P => UDP-GlcNAc (module M00892, complete in this genome)]
1) D-Fructose 6-phosphate <=> D-Glucosamine 6-phosphate. L-Glutamine + D-Fructose 6-phosphate <=> L-Glutamate + D-Glucosamine 6-phosphate (R00768, EC 2.6.1.16). Catalysed by glutamine---fructose-6-phosphate transaminase (isomerizing): 109859324.
2) D-Glucosamine 6-phosphate <=> N-Acetyl-D-glucosamine 6-phosphate. Acetyl-CoA + D-Glucosamine 6-phosphate <=> CoA + N-Acetyl-D-glucosamine 6-phosphate (R02058, EC 2.3.1.4). Catalysed by glucosamine-phosphate N-acetyltransferase: Gnpnat (109859547).
3) N-Acetyl-D-glucosamine 6-phosphate <=> N-Acetyl-alpha-D-glucosamine 1-phosphate (R08193, EC 5.4.2.3). Catalysed by phosphoacetylglucosamine mutase: nst (109852875).
4) N-Acetyl-alpha-D-glucosamine 1-phosphate <=> UDP-N-acetyl-alpha-D-glucosamine. UTP + N-Acetyl-alpha-D-glucosamine 1-phosphate <=> Diphosphate + UDP-N-acetyl-alpha-D-glucosamine (R00416, EC 2.7.7.23). Catalysed by UDP-N-acetylglucosamine/UDP-N-acetylgalactosamine diphosphorylase: mmy (109859247).

[Proline metabolism (module M00972, complete in this genome)]
1) L-Ornithine <=> L-Glutamate 5-semialdehyde. L-Ornithine + 2-Oxoglutarate <=> L-Glutamate 5-semialdehyde + L-Glutamate (R00667, EC 2.6.1.13). Catalysed by ornithine--oxo-acid transaminase: 109857121, 109857128.
2) L-Glutamate 5-semialdehyde <=> (S)-1-Pyrroline-5-carboxylate. L-Glutamate 5-semialdehyde <=> (S)-1-Pyrroline-5-carboxylate + H2O (R03314). Non-enzymatic.
3) (S)-1-Pyrroline-5-carboxylate <=> L-Proline. L-Proline + NAD+ <=> (S)-1-Pyrroline-5-carboxylate + NADH + H+ (R01248, EC 1.5.1.2). Catalysed by pyrroline-5-carboxylate reductase: 109852107, P5cr (109856820). Alternatively: L-Proline + NADP+ <=> (S)-1-Pyrroline-5-carboxylate + NADPH + H+ (R01251, EC 1.5.1.2). Catalysed by pyrroline-5-carboxylate reductase: 109852107, P5cr.
4) L-Proline <=> (S)-1-Pyrroline-5-carboxylate. L-Proline + Quinone <=> (S)-1-Pyrroline-5-carboxylate + Hydroquinone (R01253, EC 1.5.5.2). Catalysed by proline dehydrogenase: slgA (109859956).

[Serine biosynthesis, glycerate-3P => serine (module M00020, complete in this genome)]
1) 3-Phospho-D-glycerate <=> 3-Phosphonooxypyruvate. 3-Phospho-D-glycerate + NAD+ <=> 3-Phosphonooxypyruvate + NADH + H+ (R01513, EC 1.1.1.95). Catalysed by D-3-phosphoglycerate dehydrogenase / 2-oxoglutarate reductase: 109856485.
2) 3-Phosphonooxypyruvate <=> O-Phospho-L-serine. O-Phospho-L-serine + 2-Oxoglutarate <=> 3-Phosphonooxypyruvate + L-Glutamate (R04173, EC 2.6.1.52). Catalysed by phosphoserine aminotransferase: 109854030.
3) O-Phospho-L-serine <=> L-Serine. O-Phospho-L-serine + H2O <=> L-Serine + Orthophosphate (R00582, EC 3.1.3.3). Catalysed by phosphoserine phosphatase: aay (109860763).

[GABA (gamma-Aminobutyrate) shunt (module M00027, complete in this genome)]
1) L-Glutamate <=> 4-Aminobutanoate. L-Glutamate <=> 4-Aminobutanoate + CO2 (R00261, EC 4.1.1.15). Catalysed by glutamate decarboxylase: Gad1 (109852216).
2) 4-Aminobutanoate <=> Succinate semialdehyde. 4-Aminobutanoate + 2-Oxoglutarate <=> Succinate semialdehyde + L-Glutamate (R01648, EC 2.6.1.19). Catalysed by 4-aminobutyrate aminotransferase / (S)-3-amino-2-methylpropionate transaminase: Gabat (109854098).
3) Succinate semialdehyde <=> Succinate. Succinate semialdehyde + NAD+ + H2O <=> Succinate + NADH + H+ (R00713, EC 1.2.1.24). Catalysed by succinate-semialdehyde dehydrogenase: Ssadh (109854973).

[C10-C20 isoprenoid biosynthesis, non-plant eukaryotes (module M00367, complete in this genome)]
1) Dimethylallyl diphosphate + Isopentenyl diphosphate <=> Geranyl diphosphate. Dimethylallyl diphosphate + Isopentenyl diphosphate <=> Diphosphate + Geranyl diphosphate (R01658, EC 2.5.1.1). Catalysed by farnesyl diphosphate synthase: Fpps (109859126); geranylgeranyl diphosphate synthase, type III: qm (109860942).
2) Geranyl diphosphate + Isopentenyl diphosphate <=> trans,trans-Farnesyl diphosphate. Geranyl diphosphate + Isopentenyl diphosphate <=> Diphosphate + trans,trans-Farnesyl diphosphate (R02003, EC 2.5.1.10). Catalysed by farnesyl diphosphate synthase: Fpps; geranylgeranyl diphosphate synthase, type III: qm.
3) trans,trans-Farnesyl diphosphate + Isopentenyl diphosphate <=> Geranylgeranyl diphosphate. trans,trans-Farnesyl diphosphate + Isopentenyl diphosphate <=> Diphosphate + Geranylgeranyl diphosphate (R02061, EC 2.5.1.29). Catalysed by geranylgeranyl diphosphate synthase, type III: qm.

[Inositol phosphate metabolism, Ins(1,3,4)P3 => phytate (module M00132, complete in this genome)]
1) 1D-myo-Inositol 1,3,4-trisphosphate <=> 1D-myo-Inositol 1,3,4,6-tetrakisphosphate. ATP + 1D-myo-Inositol 1,3,4-trisphosphate <=> ADP + 1D-myo-Inositol 1,3,4,6-tetrakisphosphate (R03429, EC 2.7.1.159). Catalysed by inositol-1,3,4-trisphosphate 5/6-kinase / inositol-tetrakisphosphate 1-kinase: 109863770.
2) 1D-myo-Inositol 1,3,4,6-tetrakisphosphate <=> 1D-myo-Inositol 1,3,4,5,6-pentakisphosphate. ATP + 1D-myo-Inositol 1,3,4,6-tetrakisphosphate <=> ADP + 1D-myo-Inositol 1,3,4,5,6-pentakisphosphate (R03478, EC 2.7.1.140). Catalysed by inositol-polyphosphate multikinase: Ipk2 (109861092).
3) 1D-myo-Inositol 1,3,4,5,6-pentakisphosphate <=> Phytic acid. Phytic acid + ADP <=> 1D-myo-Inositol 1,3,4,5,6-pentakisphosphate + ATP (R05202, EC 2.7.1.158). Catalysed by inositol-pentakisphosphate 2-kinase: Ipk1 (109857105).

[Glycosaminoglycan biosynthesis, heparan sulfate backbone (module M00059, complete in this genome)]
1) (Gal)2 (GlcA)1 (Xyl)1 (Ser)1 <=> (Gal)2 (GlcA)1 (GlcNAc)1 (Xyl)1 (Ser)1. UDP-N-acetyl-D-glucosamine + G00157 <=> UDP + G00162 (R05930, EC 2.4.1.223). Catalysed by alpha-1,4-N-acetylglucosaminyltransferase EXTL3: botv (109853827).
2) (Gal)2 (GlcA)1 (GlcNAc)1 (Xyl)1 (Ser)1 <=> (Gal)2 (GlcA)2 (GlcNAc)1 (Xyl)1 (Ser)1. UDP-D-glucuronate + G00162 <=> UDP + G00163 (R05935, EC 2.4.1.225). Catalysed by glucuronyl/N-acetylglucosaminyl transferase EXT1: ttv (109863645); glucuronyl/N-acetylglucosaminyl transferase EXT2: sotv (109854839).
3) (Gal)2 (GlcA)2 (GlcNAc)1 (Xyl)1 (Ser)1 <=> (Gal)2 (GlcA)2 (GlcNAc)2 (Xyl)1 (Ser)1. UDP-N-acetyl-D-glucosamine + G00163 <=> UDP + G00164 (R05936, EC 2.4.1.224). Catalysed by alpha-1,4-N-acetylglucosaminyltransferase EXTL3: botv.

[Proline biosynthesis, glutamate => proline (module M00015, complete in this genome)]
1) L-Glutamate <=> L-Glutamyl 5-phosphate. ATP + L-Glutamate <=> ADP + L-Glutamyl 5-phosphate (R00239, EC 2.7.2.11). Catalysed by delta-1-pyrroline-5-carboxylate synthetase: P5CS (109853228).
2) L-Glutamyl 5-phosphate <=> L-Glutamate 5-semialdehyde. L-Glutamate 5-semialdehyde + Orthophosphate + NADP+ <=> L-Glutamyl 5-phosphate + NADPH + H+ (R03313, EC 1.2.1.41). Catalysed by delta-1-pyrroline-5-carboxylate synthetase: P5CS.
3) L-Glutamate 5-semialdehyde <=> (S)-1-Pyrroline-5-carboxylate. L-Glutamate 5-semialdehyde <=> (S)-1-Pyrroline-5-carboxylate + H2O (R03314). Non-enzymatic.
4) (S)-1-Pyrroline-5-carboxylate <=> L-Proline. Reaction R01251 (109852107, P5cr), as in step 3 of module M00972.

[Acylglycerol degradation (module M00098, complete in this genome)]
1) Triacylglycerol <=> 1,2-Diacyl-sn-glycerol. Triacylglycerol + H2O <=> 1,2-Diacyl-sn-glycerol + Fatty acid (R02250, EC 3.1.1.3). Catalysed by pancreatic triacylglycerol lipase: 109852370, 109854836, 109855114, 109855453, 109856946, 109858635, 109864006; patatin-like phospholipase domain-containing protein 2: bmm (109852332).
2) 1,2-Diacyl-sn-glycerol <=> 1-Acylglycerol. 1,2-Diacyl-sn-glycerol + H2O <=> 1-Acylglycerol + Fatty acid (R02687, EC 3.1.1.3). Catalysed by pancreatic triacylglycerol lipase: 109852370, 109854836, 109855114, 109855453, 109856946, 109858635, 109864006; patatin-like phospholipase domain-containing protein 2: bmm.
3) 1-Acylglycerol <=> Glycerol. 1-Acylglycerol + H2O <=> Glycerol + Fatty acid (R01351, EC 3.1.1.23). Catalysed by abhydrolase domain-containing protein 16A: 109854520.

[UDP-Glc biosynthesis, Glc => UDP-Glc (module M00549, complete in this genome)]
1) alpha-D-Glucose <=> alpha-D-Glucose 6-phosphate. Reaction R01786 (Hex-A, 109859357), as in step 1 of module M00001.
2) alpha-D-Glucose 6-phosphate <=> D-Glucose 1-phosphate. D-Glucose 1-phosphate <=> alpha-D-Glucose 6-phosphate (R00959, EC 5.4.2.2). Catalysed by phosphoglucomutase: Pgm1 (109857654); phosphoglucomutase / phosphopentomutase: Pgm2a (109853199).
3) D-Glucose 1-phosphate <=> UDP-glucose. UTP + D-Glucose 1-phosphate <=> Diphosphate + UDP-glucose (R00289, EC 2.7.7.9). Catalysed by UTP--glucose-1-phosphate uridylyltransferase: UGP (109863054).

[Betaine biosynthesis, choline => betaine (module M00555, complete in this genome)]
1) Choline <=> Betaine aldehyde. Choline + Acceptor <=> Betaine aldehyde + Reduced acceptor (R01025, EC 1.1.99.1). Catalysed by choline dehydrogenase: 109852286, 109859839.
2) Betaine aldehyde <=> Betaine. Betaine aldehyde + NAD+ + H2O <=> Betaine + NADH + 2 H+ (R02565, EC 1.2.1.8). Catalysed by aldehyde dehydrogenase family 7 member A1: Aldh7A1 (109862314). Alternatively: Betaine aldehyde + NADP+ + H2O <=> Betaine + NADPH + 2 H+ (R02566, EC 1.2.1.8). Catalysed by aldehyde dehydrogenase family 7 member A1: Aldh7A1.

[Phosphatidylcholine (PC) biosynthesis, choline => PC (module M00090, complete in this genome)]
1) Choline <=> Choline phosphate. ATP + Choline <=> ADP + Choline phosphate (R01021, EC 2.7.1.32). Catalysed by choline/ethanolamine kinase: 109852398.
2) Choline phosphate <=> CDP-choline. CTP + Choline phosphate <=> Diphosphate + CDP-choline (R01890, EC 2.7.7.15). Catalysed by choline-phosphate cytidylyltransferase: 109864008.
3) CDP-choline <=> Phosphatidylcholine. CDP-choline + 1,2-Diacyl-sn-glycerol <=> CMP + Phosphatidylcholine (R01321, EC 2.7.8.2). Catalysed by choline/ethanolamine phosphotransferase: bbc (109861346).

[Phosphatidylethanolamine (PE) biosynthesis, ethanolamine => PE (module M00092, complete in this genome)]
1) Ethanolamine <=> Ethanolamine phosphate. ATP + Ethanolamine <=> ADP + Ethanolamine phosphate (R01468, EC 2.7.1.82). Catalysed by ethanolamine kinase: eas (109853291); choline/ethanolamine kinase: 109852398.
2) Ethanolamine phosphate <=> CDP-ethanolamine. CTP + Ethanolamine phosphate <=> Diphosphate + CDP-ethanolamine (R02038, EC 2.7.7.14). Catalysed by ethanolamine-phosphate cytidylyltransferase: Pect (109853372).
3) CDP-ethanolamine <=> Phosphatidylethanolamine. CDP-ethanolamine + 1,2-Diacyl-sn-glycerol <=> CMP + Phosphatidylethanolamine (R02057, EC 2.7.8.1). Catalysed by ethanolaminephosphotransferase: 109857951; choline/ethanolamine phosphotransferase: bbc.

[Glycogen biosynthesis, glucose-1P => glycogen/starch (module M00854, complete in this genome)]
1) D-Glucose 1-phosphate <=> UDP-glucose. Reaction R00289 (UGP), as in step 3 of module M00549.
2) UDP-glucose <=> Amylose. UDP-glucose + Amylose <=> UDP + Amylose (R00292, EC 2.4.1.11). Catalysed by glycogen synthase: GlyS (109860044); glycogenin: Gyg (109853746).
3) From the substrate of step 1: D-Glucose 1-phosphate <=> ADP-glucose. Reaction R00948. No gene is listed for this step.
4) ADP-glucose <=> Amylose. Reaction R02421. No gene is listed for this step.
5) Amylose <=> Starch (R02110, EC 2.4.1.18). Catalysed by 1,4-alpha-glucan branching enzyme: AGBE (109859133).

[Lipoic acid biosynthesis, animals and bacteria, octanoyl-ACP => dihydrolipoyl-H => dihydrolipoyl-E2 (module M00883, complete in this genome)]
1) Octanoyl-[acp] <=> [Glycine cleavage system H]-N6-octanoyl-L-lysine. Octanoyl-[acp] + Glycine cleavage system H <=> [Glycine cleavage system H]-N6-octanoyl-L-lysine + Acyl-carrier protein (R12428, EC 2.3.1.181). Catalysed by lipoyl(octanoyl) transferase 2: Lipt2 (109863852).
2) [Glycine cleavage system H]-N6-octanoyl-L-lysine <=> Dihydrolipoylprotein. [Glycine cleavage system H]-N6-octanoyl-L-lysine + [Fe-S] cluster scaffold protein carrying a [4Fe-4S]2+ cluster + 2 S-Adenosyl-L-methionine + 2 Reduced [2Fe-2S] ferredoxin + 8 H+ <=> Dihydrolipoylprotein + [Fe-S] cluster scaffold protein + 2 Hydrogen sulfide + 4 Fe2+ + 2 L-Methionine + 2 5'-Deoxyadenosine + 2 Oxidized [2Fe-2S] ferredoxin (R12424, EC 2.8.1.8). Catalysed by lipoyl synthase: Las (109855991).
3) Dihydrolipoylprotein <=> Enzyme N6-(dihydrolipoyl)lysine. Dihydrolipoylprotein + Lipoyl-carrier protein E2 <=> Glycine cleavage system H + Enzyme N6-(dihydrolipoyl)lysine (R12432, EC 2.3.1.204). Catalysed by lipoyltransferase 1: Lipt1 (109859217).

[GPI-anchor remodeling (module M00983, complete in this genome)]
1) C22970 <=> C22971. C22970 + H2O <=> C22971 + Hexadecanoic acid (R13398, EC 3.-.-.-). Catalysed by GPI inositol-deacylase: PGAP1 (109860254).
